One subsystem of AGORA2 Staphylococcus aureus subsp aureus 091751, a genome-scale metabolic model of Staphylococcus aureus subsp aureus 091751, version 2.01: 22 reactions and 26 genes.

reaction | equation | compartment | EC | gene rule | PMID
aldehyde dehydrogenase (aminoacetaldehyde, nad[c]) | Aminoacetaldehyde + H2O + NAD+ ⇌ Glycine + 2 H+ + NADH | cytosol | 1.2.1.3 | S091751_RS05860 or S091751_RS11620 | -
acetoin dehydrogenase | (R)-Acetoin + NAD+ → Diacetyl + H+ + NADH | cytosol | 1.1.1.5 | S091751_RS07985 | -
2-Oxogluterate synthase | CO2 + NADH + Succinyl-CoA → 2-Oxoglutarate + CoA + NAD+ | cytosol | 1.2.4.2, 1.8.1.4, 2.3.1.61 | S091751_RS11140 or S091751_RS11145 | -
alcohol dehydrogenase (glycerol) | D-Glyceraldehyde + H+ + NADH ⇌ Glycerol + NAD+ | cytosol | 1.1.1.1 | S091751_RS13660 or S091751_RS07275 | -
Dihydroxyacetone phosphotransferase | glycerone + Phosphoenolpyruvate → Dihydroxyacetone phosphate + Pyruvate | cytosol | 2.7.1.121 | S091751_RS11875 or S091751_RS11875 or S091751_RS11880 or S091751_RS11885 | -
D-Lactate Dehydrogenase | D-lactate + NAD+ ⇌ H+ + NADH + Pyruvate | cytosol | 1.1.1.28 | S091751_RS04840 or S091751_RS05015 | -
pyruvate formate lyase | CoA + Pyruvate → Acetyl-CoA + Formate | cytosol | 2.3.1.54 | S091751_RS07645 or S091751_RS07650 | -
acetaldehyde dehydrogenase (acetylating) | Acetaldehyde + CoA + NAD+ ⇌ Acetyl-CoA + H+ + NADH | cytosol | 1.2.1.10 | S091751_RS07275 | -
Acetyl-CoA:carbon-dioxide ligase (ADP-forming) | Acetyl-CoA + Carboxybiotin-carboxyl-carrier protein → Holocarboxylase (biotin covalent bound to Lys residue of apoC) + Malonyl-CoA | cytosol | 6.4.1.2 | S091751_RS09655 and S091751_RS09660 | -
phosphotransacetylase | Acetyl-CoA + phosphate ⇌ Acetyl phosphate + CoA | cytosol | 2.3.1.8 | S091751_RS13570 | -
acetate kinase | Acetate + ATP ⇌ Acetyl phosphate + ADP | cytosol | 2.7.2.1 | S091751_RS09710 | -
acylphosphatase (2) | Acetyl phosphate + H2O → Acetate + H+ + phosphate | cytosol | 3.6.1.7 | S091751_RS11185 | -
pyruvate oxidase | H2O + Pyruvate + Ubiquinone-8 → Acetate + CO2 + Ubiquinol-8 | cytosol | 1.2.2.2 | S091751_RS04910 or S091751_RS04910 | -
pyruvate decarboxylase | H+ + Pyruvate → Acetaldehyde + CO2 | cytosol | 4.1.1.1 | S091751_RS07470 | -
Hydroxyacylglutathione Hydrolase | H2O + (R)-S-lactoylglutathionate(1-) → Reduced glutathione + H+ + D-lactate | cytosol | 3.1.2.6 | S091751_RS06960 | -
D-Lactate dehydrogenase irreversible | 2 Ferricytochrome c + D-lactate → 2 Ferrocytochrome C + 2 H+ + Pyruvate | cytosol | 1.1.2.4, 1.1.2.5 | S091751_RS04840 or S091751_RS05015 | -
D-lactate dehydrogenase | D-lactate + Ubiquinone-8 → Pyruvate + Ubiquinol-8 | cytosol | 1.1.2.4 | S091751_RS05015 or S091751_RS04840 | -
Lactaldehyde Dehydrogenase | H2O + (S)-lactaldehyde + NAD+ → 2 H+ + L-lactate + NADH | cytosol | 1.2.1.22 | S091751_RS07370 | -
L-Lactate dehydrogenase, irreversible | 2 Ferricytochrome c + L-lactate → 2 Ferrocytochrome C + 2 H+ + Pyruvate | cytosol | - | S091751_RS07715 or S091751_RS05215 | -
L-Lactate dehydrogenase (ubiquinone) | L-lactate + Ubiquinone-8 → Pyruvate + Ubiquinol-8 | cytosol | 1.1.2.3 | S091751_RS07715 or S091751_RS05215 | -
L-Lactate dehydrogenase (menaquinone) | L-lactate + Menaquinone 8 → Menaquinol 8 + Pyruvate | cytosol | 1.1.2.3 | S091751_RS05215 or S091751_RS07715 | -
Malic Enzyme (NADP) | L-malate + NADP+ → CO2 + NADPH + Pyruvate | cytosol | 1.1.1.40 | S091751_RS09665 | -

Genes: S091751_RS05860, S091751_RS11620, S091751_RS07275, S091751_RS09655, S091751_RS09660, S091751_RS09710, S091751_RS07985, S091751_RS11185, S091751_RS11140, S091751_RS11145, S091751_RS13660, S091751_RS11875, S091751_RS11880, S091751_RS11885, S091751_RS04840, S091751_RS05015, S091751_RS06960, S091751_RS07370, S091751_RS07715, S091751_RS05215, S091751_RS09665, S091751_RS07645, S091751_RS07650, S091751_RS04910, S091751_RS13570, S091751_RS07470

Subsystem: Pyruvate metabolism